Cardiolipin Biosynthesis CL(18:4(6Z,9Z,12Z,15Z)/16:1(9Z)/16:1(9Z)/18:4(6Z,9Z,12Z,15Z)) (SMP0297366)

Organism: Mus musculus
Category: Metabolite Pathway / Metabolic

Description:
Cardiolipin (CL) is an important component of the inner mitochondrial membrane where it constitutes about 20% of the total lipid composition. It is essential for the optimal function of numerous enzymes that are involved in mitochondrial energy metabolism (Wikipedia). Cardiolipin biosynthesis occurs mainly in the mitochondria, but there also exists an alternative synthesis route for CDP-diacylglycerol that takes place in the endoplasmic reticulum. This second route may supplement this pathway. All membrane-localized enzymes are coloured dark green in the image. First, dihydroxyacetone phosphate (or glycerone phosphate) from glycolysis is used by the cytosolic enzyme glycerol-3-phosphate dehydrogenase [NAD(+)] to synthesize sn-glycerol 3-phosphate. Second, the mitochondrial outer membrane enzyme glycerol-3-phosphate acyltransferase esterifies an acyl-group to the sn-1 position of sn-glycerol 3-phosphate to form 1-acyl-sn-glycerol 3-phosphate (lysophosphatidic acid or LPA). Third, the enzyme 1-acyl-sn-glycerol-3-phosphate acyltransferase converts LPA into phosphatidic acid (PA or 1,2-diacyl-sn-glycerol 3-phosphate) by esterifying an acyl-group to the sn-2 position of the glycerol backbone. PA is then transferred to the inner mitochondrial membrane to continue cardiolipin synthesis. Fourth, magnesium-dependent phosphatidate cytidylyltransferase catalyzes the conversion of PA into CDP-diacylglycerol. Fifth, CDP-diacylglycerol--glycerol-3-phosphate 3-phosphatidyltransferase synthesizes phosphatidylglycerophosphate (PGP). Sixth, phosphatidylglycerophosphatase and protein-tyrosine phosphatase dephosphorylates PGP to form phosphatidylglycerol (PG). Last, cardiolipin synthase catalyzes the synthesis of cardiolipin by transferring a phosphatidyl group from a second CDP-diacylglycerol to PG. It requires a divalent metal cation cofactor.

Reactions among these elements:
1. Dihydroxyacetone phosphate + NADH => Glycerol 3-phosphate + NAD; enzyme: Glycerol-3-phosphate dehydrogenase [NAD(+)], cytoplasmic (Gpd1)
2. Stearidonoyl-CoA + Glycerol 3-phosphate => Coenzyme A + LysoPA(18:4(6Z,9Z,12Z,15Z)/0:0); enzyme: Glycerol-3-phosphate acyltransferase (Gpam)

Proteins:
Glycerol-3-phosphate dehydrogenase [NAD(+)], cytoplasmic (Gpd1, P13707); Glycerol-3-phosphate dehydrogenase [NAD(+)], cytoplasmic (Gpd1, Q5DTS5); 1-Acyl-sn-glycerol-3-phosphate acyltransferase epsilon (Agpat5, Q9D1E8); 1-acyl-sn-glycerol-3-phosphate acyltransferase epsilon (Agpat5, Q8CGN6); Phosphatidate cytidylyltransferase 2 (Cds2, Q99L43); Phosphatidate cytidylyltransferase 2 (Cds2, Q6NSU1); CDP-diacylglycerol--glycerol-3-phosphate 3-phosphatidyltransferase, mitochondrial (Pgs1, Q8BHF7); CDP-diacylglycerol--glycerol-3-phosphate 3-phosphatidyltransferase, mitochondrial (Pgs1, Q8R4R7); Phosphatidylglycerophosphatase and protein-tyrosine phosphatase 1 (Ptpmt1, Q66GT5); Phosphatidylglycerophosphatase and protein-tyrosine phosphatase 1 (Ptpmt1, Q9D622); Glycerol-3-phosphate acyltransferase; Cardiolipin synthase

Genes in the diagram:
Gpam, Crls1

Metabolites:
Coenzyme A; Cytidine monophosphate; Cytidine triphosphate; Dihydroxyacetone phosphate; Glycerol 3-phosphate; Hydrogen Ion; LysoPA(18:4(6Z,9Z,12Z,15Z)/0:0); NAD; NADH; PA(18:4(6Z,9Z,12Z,15Z)/16:1(9Z)); Palmitoleyl-CoA; PG(16:0/16:0); Phosphate; Pyrophosphate; Stearidonoyl-CoA; Water

References:
PMID 3027100, PMID 3755721, PMID 3015943, PMID 1721057, PMID 16682971, PMID 16141072